Cardiolipin Biosynthesis CL(15:0/18:1(11Z)/20:0/20:0) (SMP0098083, PW099106)

Organism: Drosophila melanogaster
Category: Metabolic

Summary:
Cardiolipin (CL) is an important component of the inner mitochondrial membrane where it constitutes about 20% of the total lipid composition. It is essential for the optimal function of numerous enzymes that are involved in mitochondrial energy metabolism (Wikipedia). Cardiolipin biosynthesis occurs mainly in the mitochondria, but there also exists an alternative synthesis route for CDP-diacylglycerol that takes place in the endoplasmic reticulum. This second route may supplement this pathway. All membrane-localized enzymes are coloured dark green in the image. First, dihydroxyacetone phosphate (or glycerone phosphate) from glycolysis is used by the cytosolic enzyme glycerol-3-phosphate dehydrogenase [NAD(+)] to synthesize sn-glycerol 3-phosphate. Second, the mitochondrial outer membrane enzyme glycerol-3-phosphate acyltransferase esterifies an acyl-group to the sn-1 position of sn-glycerol 3-phosphate to form 1-acyl-sn-glycerol 3-phosphate (lysophosphatidic acid or LPA). Third, the enzyme 1-acyl-sn-glycerol-3-phosphate acyltransferase converts LPA into phosphatidic acid (PA or 1,2-diacyl-sn-glycerol 3-phosphate) by esterifying an acyl-group to the sn-2 position of the glycerol backbone. PA is then transferred to the inner mitochondrial membrane to continue cardiolipin synthesis. Fourth, magnesium-dependent phosphatidate cytidylyltransferase catalyzes the conversion of PA into CDP-diacylglycerol. Fifth, CDP-diacylglycerol--glycerol-3-phosphate 3-phosphatidyltransferase synthesizes phosphatidylglycerophosphate (PGP). Sixth, phosphatidylglycerophosphatase and protein-tyrosine phosphatase dephosphorylates PGP to form phosphatidylglycerol (PG). Last, cardiolipin synthase catalyzes the synthesis of cardiolipin by transferring a phosphatidyl group from a second CDP-diacylglycerol to PG. It requires a divalent metal cation cofactor.

Steps:
1. NADH + Dihydroxyacetone phosphate + Hydrogen Ion => NAD + Glycerol 3-phosphate; enzyme: Glycerol-3-phosphate dehydrogenase [NAD(+)], cytoplasmic (Gpdh)
2. Pentadecanoyl-CoA + Glycerol 3-phosphate => Coenzyme A + LPA(15:0/0:0); enzyme: BcDNA.GH07066 (mino)
3. LPA(15:0/0:0) + cis-Vaccenoyl-CoA => Coenzyme A + PA(15:0/18:1(11Z)); enzyme: 1-acyl-sn-glycerol-3-phosphate acyltransferase (Agpat1)
4. Transport: PA(15:0/18:1(11Z)) [Mitochondrial Outer Membrane] => PA(15:0/18:1(11Z)) [Mitochondrial Inner Membrane]
5. Cytidine triphosphate + PA(15:0/18:1(11Z)) => Pyrophosphate + CDP-DG(15:0/18:1(11Z)); enzyme: Phosphatidate cytidylyltransferase (CdsA-RA); EC 2.7.7.41
6. Glycerol 3-phosphate + CDP-DG(15:0/18:1(11Z)) => Cytidine monophosphate + PGP(15:0/18:1(11Z)); enzyme: CDP-diacylglycerol--glycerol-3-phosphate 3-phosphatidyltransferase (PL D); EC 2.7.8.5
7. Water + PGP(15:0/18:1(11Z)) => PG(15:0/18:1(11Z)) + Phosphate; enzyme: Phosphatidylglycerophosphatase and protein-tyrosine phosphatase 1 (PTPMT1)
8. CDP-DG(20:0/20:0) + PG(15:0/18:1(11Z)) => Cytidine monophosphate + CL(15:0/18:1(11Z)/20:0/20:0); enzyme: Probable cardiolipin synthase (CMP-forming) (CLS)

Linked pathways:
Glycolysis via Dihydroxyacetone phosphate

Proteins:
Phosphatidate cytidylyltransferase (CdsA-RA, B6IDT4); BcDNA.GH07066 (mino, Q9Y137); 1-acyl-sn-glycerol-3-phosphate acyltransferase (Agpat1, Q9VYJ4); Glycerol-3-phosphate dehydrogenase [NAD(+)], cytoplasmic (Gpdh, Q9VML0); CDP-diacylglycerol--glycerol-3-phosphate 3-phosphatidyltransferase (PL D, Q9VE36); Phosphatidylglycerophosphatase and protein-tyrosine phosphatase 1 (PTPMT1, Q9VCI6); Probable cardiolipin synthase (CMP-forming) (CLS, Q9VBN4)

Metabolites:
CDP-DG(15:0/18:1(11Z)); CDP-DG(20:0/20:0); CL(15:0/18:1(11Z)/20:0/20:0); Coenzyme A; Cytidine monophosphate; Cytidine triphosphate; Dihydroxyacetone phosphate; Glycerol 3-phosphate; Hydrogen Ion; LPA(15:0/0:0); NAD; NADH; PA(15:0/18:1(11Z)); PG(15:0/18:1(11Z)); PGP(15:0/18:1(11Z)); Pentadecanoyl-CoA; Phosphate; Pyrophosphate; Water; cis-Vaccenoyl-CoA